BiGGr 562_13775: Nitrogen Metabolism
Organism: Escherichia coli (genome 562.13775)
17 reactions and 19 genes.
The model file names no subsystems; reactions are grouped by the subsystem or pathway that their identifiers have in BiGG, VMH, KEGG or MetaCyc, so a group may be only a fragment of its pathway.

1. allantoinase (ALLTN), EC 3.5.2.5
   1-(5-hydroxy-2-oxo-2,3-dihydroimidazol-4-yl)urea + H2O => allantoate + hydron  (cytosol)
   Genes: MHMAGNFE_03609

2. Allantoate amidinohydrolase (ALLTAMH2)
   allantoate + H2O + 2 hydron => CO2 + ammonium + (S)-2-ureidoglycine zwitterion  (cytosol)
   Genes: MHMAGNFE_03613
   Rhea 27485

3. ureidoglycine aminohydrolase (UGCIAMH)
   H2O + (S)-2-ureidoglycine zwitterion => ammonium + (-)-ureidoglycolate  (cytosol)
   Genes: MHMAGNFE_03612
   Rhea 25241

4. Ureidoglycolate hydrolase (UGLYCH), EC 3.5.1.116, 3.5.3.19
   H2O + 2 hydron + (-)-ureidoglycolate => CO2 + glyoxylate + 2 ammonium  (cytosol)
   Genes: MHMAGNFE_03603
   Rhea 19809

5. Cyanate aminohydrolase (CYNTAH), EC 4.2.1.104
   cyanate + hydrogencarbonate + 3 hydron => 2 CO2 + ammonium  (cytosol)
   Genes: MHMAGNFE_03446

6. Carbamate kinase (CBMKr), EC 2.7.2.2
   ATP(4-) + CO2 + ammonium <=> ADP(3-) + carbamoyl phosphate(2-) + 2 hydron  (cytosol)
   Genes: MHMAGNFE_03618

7. NADH:flavorubredoxin oxidoreductase (NHFRBO), EC 1.7.1.14
   hydron + NADH(2-) + 2 nitric oxide => H2O + dinitrogen oxide + NAD(1-)  (cytosol)
   Genes: MHMAGNFE_01320 and MHMAGNFE_01319
   Rhea 29607

8. Nitrate reductase (Ubiquinol-8) (__Ecoli_panGEMs__NO3R1bpp)
   nitrate [periplasm] + ubiquinol-8 [cytosol] => H2O [periplasm] + nitrite [periplasm] + ubiquinone-8 [cytosol]
   Genes: MHMAGNFE_00754 and MHMAGNFE_00751 and MHMAGNFE_00753 and (MHMAGNFE_00755 and MHMAGNFE_00752)

9. Nitrite Reductase (Menaquinole-8, periplasm) (__Ecoli_panGEMs__NTRIR4pp)
   2 hydron [periplasm] + 3 menaquinol-8 [cytosol] + nitrite [periplasm] => 2 H2O [periplasm] + 3 menaquinone-8 [cytosol] + ammonium [periplasm]
   Genes: MHMAGNFE_02791 and MHMAGNFE_02792 and MHMAGNFE_02793 and MHMAGNFE_02794

10. Nitrite Reductase (Ubiquinole-8, periplasm) (__Ecoli_panGEMs__NTRIR3pp)
   2 hydron [periplasm] + nitrite [periplasm] + 3 ubiquinol-8 [cytosol] => 2 H2O [periplasm] + ammonium [periplasm] + 3 ubiquinone-8 [cytosol]
   Genes: MHMAGNFE_02791 and MHMAGNFE_02792 and MHMAGNFE_02793 and MHMAGNFE_02794

11. Nitrate reductase (Menaquinol-8) (periplasm) (__Ecoli_panGEMs__NO3R2bpp)
   menaquinol-8 [cytosol] + nitrate [periplasm] => H2O [periplasm] + menaquinone-8 [cytosol] + nitrite [periplasm]
   Genes: (MHMAGNFE_00755 and MHMAGNFE_00752) and MHMAGNFE_00751

12. nitric oxide dioxygenase (NODOy), EC 1.14.12.17
   NADPH(4-) + 2 nitric oxide + 2 dioxygen => hydron + NADP(3-) + 2 nitrate  (cytosol)
   Genes: MHMAGNFE_01141
   Rhea 19465

13. nitric oxide dioxygenase (NODOx), EC 1.14.12.17
   NADH(2-) + 2 nitric oxide + 2 dioxygen => hydron + NAD(1-) + 2 nitrate  (cytosol)
   Genes: MHMAGNFE_01141
   Rhea 19469

14. 4-(2-Aminoethyl)-1,2-benzenediol:oxygen oxidoreductase(deaminating)(flavin-containing) (42A12BOOXpp), EC 1.4.3.21, 1.4.3.4, 1.4.9.2
   dopaminium(1+) + H2O + dioxygen => 3,4-dihydroxyphenylacetaldehyde + hydrogen peroxide + ammonium  (periplasm)
   Genes: MHMAGNFE_04524
   Rhea 27946

15. Tyramine:oxygen oxidoreductase(deaminating)(flavin-containing) (periplasm) (TYROXDApp), EC 1.4.3.21, 1.4.3.22, 1.4.3.4
   H2O + dioxygen + tyraminium => (4-hydroxyphenyl)acetaldehyde + hydrogen peroxide + ammonium  (periplasm)
   Genes: MHMAGNFE_04524
   Rhea 30591

16. Phenethylamine oxidase (PEAMNOpp), EC 1.4.3.21, 1.4.3.22, 1.4.3.4
   H2O + dioxygen + 2-phenylethanaminium => hydrogen peroxide + ammonium + phenylacetaldehyde  (periplasm)
   Genes: MHMAGNFE_04524
   Rhea 25265

17. oxamate transcarbamoylase (OXAMTC), EC 2.1.3.5
   oxalurate + phosphate => carbamoyl phosphate(2-) + oxamate  (cytosol)
   Rhea 22984